# Cardiolipin Biosynthesis CL(i-15:0/i-20:0/i-24:0/a-25:0) (PW557328)

Organism: Mus musculus
Category: Metabolic
Propagated by homology from PW502811

## Summary
Cardiolipin (CL) is an important component of the inner mitochondrial membrane where it constitutes about 20% of the total lipid composition. It is essential for the optimal function of numerous enzymes that are involved in mitochondrial energy metabolism (Wikipedia). Cardiolipin biosynthesis occurs mainly in the mitochondria, but there also exists an alternative synthesis route for CDP-diacylglycerol that takes place in the endoplasmic reticulum. This second route may supplement this pathway. All membrane-localized enzymes are coloured dark green in the image. First, dihydroxyacetone phosphate (or glycerone phosphate) from glycolysis is used by the cytosolic enzyme glycerol-3-phosphate dehydrogenase [NAD(+)] to synthesize sn-glycerol 3-phosphate. Second, the mitochondrial outer membrane enzyme glycerol-3-phosphate acyltransferase esterifies an acyl-group to the sn-1 position of sn-glycerol 3-phosphate to form 1-acyl-sn-glycerol 3-phosphate (lysophosphatidic acid or LPA). Third, the enzyme 1-acyl-sn-glycerol-3-phosphate acyltransferase converts LPA into phosphatidic acid (PA or 1,2-diacyl-sn-glycerol 3-phosphate) by esterifying an acyl-group to the sn-2 position of the glycerol backbone. PA is then transferred to the inner mitochondrial membrane to continue cardiolipin synthesis. Fourth, magnesium-dependent phosphatidate cytidylyltransferase catalyzes the conversion of PA into CDP-diacylglycerol. Fifth, CDP-diacylglycerol--glycerol-3-phosphate 3-phosphatidyltransferase synthesizes phosphatidylglycerophosphate (PGP). Sixth, phosphatidylglycerophosphatase and protein-tyrosine phosphatase dephosphorylates PGP to form phosphatidylglycerol (PG). Last, cardiolipin synthase catalyzes the synthesis of cardiolipin by transferring a phosphatidyl group from a second CDP-diacylglycerol to PG. It requires a divalent metal cation cofactor.

## Reactions among these elements
1. Dihydroxyacetone phosphate + NADH => Glycerol 3-phosphate + NAD; enzyme: Glycerol-3-phosphate dehydrogenase [NAD(+)], cytoplasmic (Gpd1)
2. Isopentadecanoyl-CoA + Glycerol 3-phosphate => Coenzyme A + LysoPA(i-15:0/0:0); enzyme: Glycerol-3-phosphate acyltransferase

## Proteins
Glycerol-3-phosphate dehydrogenase [NAD(+)], cytoplasmic (Gpd1, P13707); Glycerol-3-phosphate dehydrogenase [NAD(+)], cytoplasmic (Gpd1, Q5DTS5); 1-Acyl-sn-glycerol-3-phosphate acyltransferase epsilon (Agpat5, Q9D1E8); 1-acyl-sn-glycerol-3-phosphate acyltransferase epsilon (Agpat5, Q8CGN6); Phosphatidate cytidylyltransferase 2 (Cds2, Q99L43); Phosphatidate cytidylyltransferase 2 (Cds2, Q6NSU1); CDP-diacylglycerol--glycerol-3-phosphate 3-phosphatidyltransferase, mitochondrial (Pgs1, Q8BHF7); CDP-diacylglycerol--glycerol-3-phosphate 3-phosphatidyltransferase, mitochondrial (Pgs1, Q8R4R7); Phosphatidylglycerophosphatase and protein-tyrosine phosphatase 1 (Ptpmt1, Q66GT5); Phosphatidylglycerophosphatase and protein-tyrosine phosphatase 1 (Ptpmt1, Q9D622); Glycerol-3-phosphate acyltransferase; Cardiolipin synthase

## Genes in the diagram
Gpam, Crls1

## Metabolites
CDP-DG(i-15:0/i-20:0); CDP-DG(i-24:0/a-25:0); Coenzyme A; Cytidine monophosphate; Cytidine triphosphate; Dihydroxyacetone phosphate; Glycerol 3-phosphate; Hydrogen Ion; Isoeicosanoyl-CoA; Isopentadecanoyl-CoA; LysoPA(i-15:0/0:0); NAD; NADH; PG(16:0/16:0); Phosphate; Pyrophosphate; Water